AGORA2 Bifidobacterium asteroides Hma3: Methionine and cysteine metabolism
Organism: Bifidobacterium asteroides Hma3
11 reactions and 10 genes.

reaction | equation | compartment | EC | gene rule | PMID
Methyltransferase | 5 Methyltetrahydropteroyltri L glutamate + S-Adenosyl-L-homocysteine + H+ <=> S-Adenosyl-L-methionine + Tetrahydropteroyltri L glutamate | cytosol | 2.1.1.- | JF71_RS04310 | -
S-adenosylhomocysteine nucleosidase reversible | S-Adenosyl-L-homocysteine + H2O <=> Adenine + S-Ribosyl-L-homocysteine | cytosol | 3.2.2.9 | JF71_RS07200 and JF71_RS07200 | -
S-ribosylhomocysteine cleavage enzyme | S-Ribosyl-L-homocysteine => 4,5-dihydroxy-2,3-pentanedione + L-homocysteine | cytosol | 4.4.1.21 | JF71_RS06065 | -
O-Acetyl-L-homoserine acetate-lyase | O-Acetyl-L-homoserine + Reduced thioredoxin + thiosulfate(2-) <=> Acetate + H+ + L-homocysteine + Sulfite + Oxidized thioredoxin | cytosol | 2.5.1.49 | JF71_RS05010 or JF71_RS07050 | -
5 methyltetrahydropteroyltriglutamate homocysteine S methyltransferase | 5 Methyltetrahydropteroyltri L glutamate + L-homocysteine => L-methionine + Tetrahydropteroyltri L glutamate | cytosol | 2.1.1.14 | JF71_RS04310 | -
Methionine Adenosyltransferase | ATP + H2O + L-methionine => S-Adenosyl-L-methionine + phosphate + Diphosphate | cytosol | 2.5.1.6 | JF71_RS05640 | -
L-methionine-S-oxide reductase, reversible | L-Methionine Sulfoxide + Reduced thioredoxin <=> H2O + L-methionine + Oxidized thioredoxin | cytosol | 1.8.4.13, 1.8.4.14 | JF71_RS03035 | -
O-acetylhomoserine (thiol)-lyase | O-Acetyl-L-homoserine + Hydrogen sulfide => Acetate + H+ + L-homocysteine | cytosol | 2.5.1.49 | JF71_RS05010 or JF71_RS07050 | -
homoserine O-succinyltransferase | L-homoserine + Succinyl-CoA => CoA + O-Succinyl-L-homoserine | cytosol | 2.3.1.46 | JF71_RS07580 | -
O-succinylhomoserine lyase (H2S), irreversible | Hydrogen sulfide + O-Succinyl-L-homoserine => H+ + L-homocysteine + Succinate | cytosol | 4.2.99.9 | JF71_RS05010 or JF71_RS07050 | -
L-Serine Ammonia-Lyase Ec:4.3.1.17 | L-serine => Ammonium + Pyruvate | cytosol | 4.3.1.17 | JF71_RS06655 and JF71_RS06660 | -

Genes: JF71_RS04310, JF71_RS07200, JF71_RS05010, JF71_RS07050, JF71_RS07580, JF71_RS05640, JF71_RS03035, JF71_RS06065, JF71_RS06655, JF71_RS06660